# Cardiolipin Biosynthesis CL(i-14:0/22:0/i-24:0/a-25:0) (SMP0339823, PW345561)

Organism: Mus musculus
Category: Metabolite Pathway / Metabolic
Propagated by homology from PW255165

## Summary
Cardiolipin (CL) is an important component of the inner mitochondrial membrane where it constitutes about 20% of the total lipid composition. It is essential for the optimal function of numerous enzymes that are involved in mitochondrial energy metabolism (Wikipedia). Cardiolipin biosynthesis occurs mainly in the mitochondria, but there also exists an alternative synthesis route for CDP-diacylglycerol that takes place in the endoplasmic reticulum. This second route may supplement this pathway. All membrane-localized enzymes are coloured dark green in the image. First, dihydroxyacetone phosphate (or glycerone phosphate) from glycolysis is used by the cytosolic enzyme glycerol-3-phosphate dehydrogenase [NAD(+)] to synthesize sn-glycerol 3-phosphate. Second, the mitochondrial outer membrane enzyme glycerol-3-phosphate acyltransferase esterifies an acyl-group to the sn-1 position of sn-glycerol 3-phosphate to form 1-acyl-sn-glycerol 3-phosphate (lysophosphatidic acid or LPA). Third, the enzyme 1-acyl-sn-glycerol-3-phosphate acyltransferase converts LPA into phosphatidic acid (PA or 1,2-diacyl-sn-glycerol 3-phosphate) by esterifying an acyl-group to the sn-2 position of the glycerol backbone. PA is then transferred to the inner mitochondrial membrane to continue cardiolipin synthesis. Fourth, magnesium-dependent phosphatidate cytidylyltransferase catalyzes the conversion of PA into CDP-diacylglycerol. Fifth, CDP-diacylglycerol--glycerol-3-phosphate 3-phosphatidyltransferase synthesizes phosphatidylglycerophosphate (PGP). Sixth, phosphatidylglycerophosphatase and protein-tyrosine phosphatase dephosphorylates PGP to form phosphatidylglycerol (PG). Last, cardiolipin synthase catalyzes the synthesis of cardiolipin by transferring a phosphatidyl group from a second CDP-diacylglycerol to PG. It requires a divalent metal cation cofactor.

## Reactions among these elements
1. Dihydroxyacetone phosphate + NADH => Glycerol 3-phosphate + NAD; enzyme: Glycerol-3-phosphate dehydrogenase [NAD(+)], cytoplasmic (Gpd1)
2. Isotetradecanoyl-CoA + Glycerol 3-phosphate => Coenzyme A + LysoPA(i-14:0/0:0); enzyme: Glycerol-3-phosphate acyltransferase

## Proteins
Glycerol-3-phosphate dehydrogenase [NAD(+)], cytoplasmic (Gpd1, P13707); Glycerol-3-phosphate dehydrogenase [NAD(+)], cytoplasmic (Gpd1, Q5DTS5); 1-Acyl-sn-glycerol-3-phosphate acyltransferase epsilon (Agpat5, Q9D1E8); 1-acyl-sn-glycerol-3-phosphate acyltransferase epsilon (Agpat5, Q8CGN6); Phosphatidate cytidylyltransferase 2 (Cds2, Q99L43); Phosphatidate cytidylyltransferase 2 (Cds2, Q6NSU1); CDP-diacylglycerol--glycerol-3-phosphate 3-phosphatidyltransferase, mitochondrial (Pgs1, Q8BHF7); CDP-diacylglycerol--glycerol-3-phosphate 3-phosphatidyltransferase, mitochondrial (Pgs1, Q8R4R7); Phosphatidylglycerophosphatase and protein-tyrosine phosphatase 1 (Ptpmt1, Q66GT5); Phosphatidylglycerophosphatase and protein-tyrosine phosphatase 1 (Ptpmt1, Q9D622); Glycerol-3-phosphate acyltransferase; Cardiolipin synthase

## Genes in the diagram
Gpam, Crls1

## Metabolites
CDP-DG(i-24:0/a-25:0); Coenzyme A; Cytidine monophosphate; Cytidine triphosphate; Dihydroxyacetone phosphate; Docosanoyl-CoA; Glycerol 3-phosphate; Hydrogen Ion; Isotetradecanoyl-CoA; LysoPA(i-14:0/0:0); NAD; NADH; PG(16:0/16:0); Phosphate; Pyrophosphate; Water

## References
PMID 3027100, PMID 3755721, PMID 3015943, PMID 1721057, PMID 16682971, PMID 16141072